Plasmodium falciparum 3D7_GCF_000002765.6.faa (wupeng1998/PEAR), a genome-scale metabolic model of Plasmodium falciparum 3D7: subsystems with one or two reactions
The model file names no subsystems; reactions are grouped by the subsystem or pathway that their identifiers have in BiGG, VMH, KEGG or MetaCyc, so a group may be only a fragment of its pathway.

Cofactor and Prosthetic Group Biosynthesis, Thiamine Metabolism
- 4-Hydroxy-benzyl alcohol + NAD+ ⇌ 4-Hydroxybenzaldehyde + H+ + NADH in the cytosol. 4 hydroxy benzyl alcohol dehydrogenase, no gene assigned.

Fructose and mannose metabolism
- ATP + D-Galactose → ADP + D-Galactose 6-phosphate + H+ in the cytosol. A6PAG, no gene assigned.
- GTP + H+ + D-Mannose 1-phosphate → GDP-D-mannose + Diphosphate in the cytosol. Mannose 1 phosphate guanylyltransferase (EC 2.7.7.13), encoded by XP_001348376.1.

PHB byosynthesis
- Acetoacetyl-CoA + H+ + NADPH ⇌ (R)-3-Hydroxybutyryl-CoA + NADP+ in the cytosol. Acetoacetyl CoA reductase (EC 1.1.1.36), encoded by XP_966244.1.

Aminosugars metabolism
- N-Acetyl-D-glucosamine 6-phosphate ⇌ N-Acetyl-D-glucosamine 1-phosphate in the cytosol. Phosphoacetylglucosamine mutase (EC 5.4.2.3), encoded by XP_001347982.1.

Riboflavin metabolism
- FMN C17H19N4O9P + H2O → Phosphate + Riboflavin C17H20N4O6 in the cytosol. Acid phosphatase (FMN) (EC 3.1.3.102, 3.1.3.2), encoded by XP_001347861.1 or XP_001348209.2 or XP_001348456.1.

Propanoate metabolism
- ATP + CoA + Propionate (n-C3:0) → AMP + Propanoyl-CoA + Diphosphate in the cytosol. Acetyl-CoA synthase (propionate) (EC 6.2.1.17), encoded by XP_966261.1.

Alternate Carbon, Butanediol Metabolism
- R Acetoin + CoA + NAD+ → Acetaldehyde + Acetyl-CoA + H+ + NADH in the cytosol. Acetoin dehydrogenase, encoded by XP_001352127.1.

Nucleotides
- DAMP + DATP ⇌ 2 DADP in the cytosol. Adenylate kinase (d form), no gene assigned.
- ATP + H+ + Sulfate → Adenosine 5'-phosphosulfate + Diphosphate in the cytosol. Sulfate adenylyltransferase (EC 2.7.7.4), encoded by XP_001350282.1.

Selenoamino acid metabolism
- ATP + H+ + Selenate → Adenylylselenate + Diphosphate in the cytosol. Selenate adenylyltransferase (EC 2.7.7.4), encoded by XP_001350282.1.
- Adenylylselenate + ATP → 3'-Phosphoadenylylselenate + ADP + H+ in the cytosol. Adenylyl-selenate kinase (EC 2.7.1.25), encoded by XP_001350282.1.

Purine metabolism
- DGDP + H+ + Phosphoenolpyruvate → DGTP + Pyruvate in the cytosol. DGTP:pyruvate 2-O-phosphotransferase, cytosol (EC 2.7.1.40), no gene assigned.
- Reduced FMN + GTP → DGTP + FMN C17H19N4O9P + H2O in the cytosol. RNTR2_2, no gene assigned.

Glycine, serine and threonine metabolism
- Glycine + H+ + Succinyl-CoA ⇌ 5-Amino-4-oxopentanoate + CO2 + CoA in the cytosol. ALAS, no gene assigned.

Urea cycle/amino group metabolism
- L-Arginine + H2O → Ornithine + Urea in the cytosol. Arginase (EC 3.5.3.1), encoded by XP_001351939.1.

Nitrogen metabolism
- ATP + CO2 + Ammonium ⇌ ADP + Carbamoyl phosphate + 2 H+ in the cytosol. Carbamate kinase (EC 2.7.2.2), no gene assigned.
- H+ + NADH + Nitrate → H2O + NAD+ + Nitrite in the cytosol. Nitrate reductase (NADH) (EC 1.7.1.1, 1.7.1.2), encoded by XP_001348440.1.

Cell Envelope Biosynthesis, Cellulose Metabolism
- H2O [cytosol] + 4 UDPglucose [cytosol] → Cellulose (n=4 repeating units) [periplasm] + 4 H+ [cytosol] + 4 UDP [cytosol]. Cellulose synthase  UDP forming, no gene assigned.
- Cellulose (n=4 repeating units) + H2O → 2 Cellobiose in the periplasm. Endo 1 4 D glucanase cellolose, no gene assigned.

Secondary transporters
- Chorismate [extracellular space] + H+ [extracellular space] → Chorismate [cytosol] + H+ [cytosol]. Chorismate transport inout via proton symport, no gene assigned.

Pyrimidine metabolism
- DCMP + H2O + H+ → DUMP + Ammonium in the cytosol. DCMP deaminase (EC 3.5.4.12), no gene assigned.
- DUMP + H+ + 5,10-Methylenetetrahydrofolate + NADPH → DTMP + NADP+ + 5,6,7,8-Tetrahydrofolate in the cytosol. Thymidylate synthase (FAD dependent) (EC 2.1.1.148), no gene assigned.

Glyoxylate and dicarboxylate metabolism
- 4 Hydroxy 2 oxoglutarate ⇌ Glyoxylate + Pyruvate in the cytosol. 2-dehydro-3-deoxy-phosphogluconate aldolase (EC 4.1.3.16, 4.1.3.42), no gene assigned.
- (R)-3-Hydroxybutyryl-CoA ⇌ Crotonoyl-CoA + H2O in the cytosol. (3R)-3-Hydroxybutanoyl-CoA hydro-lyase (EC 4.2.1.55), no gene assigned.

Folate biosynthesis
- Dihydroneopterin → 2 Amino 4 hydroxy 6 hydroxymethyl 7 8 dihydropteridine + Glycolaldehyde in the cytosol. Dihydroneopterin aldolase, no gene assigned.

Pyrimidine metabolism (De novo)
- N-Carbamoyl-L-aspartate + H+ ⇌ (S)-Dihydroorotate + H2O in the cytosol. DHR_1, encoded by XP_002808798.1.

Valine, leucine and isoleucine degradation
- 2-Methylprop-2-enoyl-CoA + H2O → (S)-3-Hydroxyisobutyryl-CoA in the cytosol. 3-hydroxyacyl-CoA dehydratase (3-hydroxyisobutyryl-CoA) (mitochondria) (EC 4.2.1.17), encoded by XP_001347452.2 or XP_001348406.1.

Fatty Acid Degradation
- ATP + CoA + Tetradecanoate (n-C14:0) → AMP + Diphosphate + Tetradecanoyl-CoA (n-C14:0CoA) in the cytosol. Fatty acid  CoA ligase  tetradecanoate, encoded by XP_001348934.1 or XP_001349208.1 or XP_001349655.1 or XP_001349658.1 or XP_001350416.1 or XP_001350782.1 or XP_001350916.1 or XP_001351087.1 or XP_001351333.1 or XP_001351807.1 or XP_002809127.1 or XP_966049.1 or XP_966180.1.

Fatty acid synthesis
- Dodecanoyl-ACP (n-C12:0ACP) + 2 H+ + Malonyl-[acyl-carrier protein] + NADPH → Acyl carrier protein + CO2 + H2O + NADP+ + Cis-tetradec-7-enoyl-[acyl-carrier protein] (n-C14:1) in the cytosol. Fatty acid biosynthesis (n-C14:1), no gene assigned.

Coenzymes and prosthetic groups
- Fe2+ + Protoporphyrin → 2 H+ + Protoheme in the cytosol. Heme B synthesis reaction (EC 4.99.1.1), no gene assigned.

Iron uptake and metabolism
- Iron (Fe3+) + Pyoverdine P putida specific ⇌ Ferrypyoverdine P putida KT2440 specific in the extracellular space. Ferripyoverdine complex formation  P putida KT2440 specific, spontaneous (no gene).

Photosynthesis
- 2 Reduced ferredoxin + H+ + NADP+ ⇌ 2 Oxidized ferredoxin + NADPH in the cytosol. Ferredoxin---NADP+ reductase (EC 1.18.1.2), encoded by XP_001349917.1.

Cholesterol metabolism
- Farnesyl diphosphate + Isopentenyl diphosphate → Geranylgeranyl diphosphate + Diphosphate in the cytosol. Farnesyltranstransferase (EC 2.5.1.29), encoded by XP_001348150.2.

Central Metabolism
- FAD + Glycerol 3-phosphate ⇌ Dihydroxyacetone phosphate + FADH2 in the cytosol. Glycerol-3-phosphate dehydrogenase (FAD) (EC 1.1.5.3, 1.1.99.5), no gene assigned.

Energy Production and Conversion
- Glyceraldehyde 3-phosphate + NAD+ + Phosphate → 3-Phospho-D-glyceroyl phosphate + NADH + H+ in the cytosol. Glyceraldehyde-3-phosphate dehydrogenase, no gene assigned.

Alternate Carbon, Ascorbate and Aldarate Metabolism
- D-Glucuronate + H2O + NAD+ ⇌ D-Glucarate + 2 H+ + NADH in the cytosol. Glucoronate dehydrogenase, no gene assigned.

Carbohydrates and related molecules
- 2 Glyoxylate + H+ → 2 Hydroxy 3 oxopropanoate + CO2 in the cytosol. Glyoxalate carboligase (EC 4.1.1.47), no gene assigned.
- (R)-Glycerate + NAD+ ⇌ 2 Hydroxy 3 oxopropanoate + H+ + NADH in the cytosol. 2 hydroxy 3 oxopropionate reductase  NAD (EC 1.1.1.60), no gene assigned.

Glycerolipid metabolism
- D-Glyceraldehyde + H2O + NAD+ → (R)-Glycerate + 2 H+ + NADH in the cytosol. D-Glyceraldehyde dehydrogenase (EC 1.2.1.3), no gene assigned.

Calvin cycle/Pentose phosphate pathway
- (R)-S-Lactoylglutathione ⇌ Reduced glutathione + Methylglyoxal in the cytosol. Glyoxalase I; Ni-dependent (EC 4.4.1.5), no gene assigned.

Glutathione metabolism
- 2 Reduced glutathione + Hydrogen peroxide → Oxidized glutathione + 2 H2O in the cytosol. Glutathione peridoxase (EC 1.11.1.9), encoded by XP_001348542.1 or XP_001349006.1 or XP_001350528.1 or XP_001351121.1 or XP_966059.1.

Lipids
- 3-Hydroxy-2-methylpropanoate + NAD+ → H+ + S Methylmalonate semialdehyde + NADH in the cytosol. 3 hydroxyacyl CoA dehydrogenase, no gene assigned.

Teichoic acid biosynthesis
- All trans Hexaprenyl diphosphate + Isopentenyl diphosphate → All-trans-Heptaprenyl diphosphate + Diphosphate in the cytosol. Trans-hexaprenyltranstransferase (EC 2.5.1.-), encoded by XP_001349541.1.

Starch and sucrose metabolism
- Maltose + Phosphate → H2O + Maltose 6'-phosphate in the cytosol. MNXR86162, encoded by XP_024329065.1.
- H2O + Maltose 6'-phosphate ⇌ D-Glucose 6-phosphate + D-Glucose in the cytosol. Maltose 6  phosphate glucosidase (EC 3.2.1.122), no gene assigned.

Polyprenyl Metabolism
- 2-C-methyl-D-erythritol 2,4-cyclodiphosphate + H+ → 1-hydroxy-2-methyl-2-(E)-butenyl 4-diphosphate + H2O in the cytosol. 2C-methyl-D-erythritol 2,4 cyclodiphosphate dehydratase, no gene assigned.

Cofactor and Prosthetic Group Biosynthesis, Terpenoid backbone biosynthesis
- 2-C-methyl-D-erythritol 4-phosphate + CTP + H+ → 4-(cytidine 5'-diphospho)-2-C-methyl-D-erythritol + Diphosphate in the cytosol. 2-C-methyl-D-erythritol 4-phosphate cytidylyltransferase, no gene assigned.

Inositol phosphate metabolism
- D-Glucose 6-phosphate ⇌ 1D-myo-Inositol 3-phosphate in the cytosol. 1D-myo-inositol-3-phosphate lyase (isomerizing) (EC 5.5.1.4), encoded by XP_001351675.1.
- H2O + 1D-myo-Inositol 3-phosphate → Myo-Inositol + Phosphate in the cytosol. 1D-myo-Inositol 3-phosphate phosphohydrolase (EC 3.1.3.25), encoded by XP_001348988.1 or XP_002808809.1.

Oxidoreduction of electron transfer metabolites
- 4.5 H+ [cytosol] + NADH [cytosol] + Ubiquinone-8 [cytosol] → 3.5 H+ [extracellular space] + NAD+ [cytosol] + Ubiquinol-8 [cytosol]. NADH dehydrogenase (ubiquinone-8 & 3.5 protons) (EC 1.6.5.3), no gene assigned.

NAD Metabolism
- ATP + Deamino-NAD+ + L-Glutamine + H2O → AMP + L-Glutamate + H+ + NAD+ + Diphosphate in the cytosol. Nicotinate-mononucleotide adenylyltransferase (EC 6.3.5.1), encoded by XP_001352137.1.

ATP-driven transport
- ATP [cytosol] + H2O [cytosol] + Sodium [extracellular space] → ADP [cytosol] + H+ [cytosol] + Sodium [cytosol] + Phosphate [cytosol]. NAabc, encoded by XP_001348495.2.
- ATP [cytosol] + H2O [cytosol] + L-Serine [extracellular space] → ADP [cytosol] + H+ [cytosol] + Phosphate [cytosol] + L-Serine [cytosol]. L-serine transport via ABC system, no gene assigned.

Biomass and maintenance functions
- ATP + H2O → ADP + H+ + Phosphate in the cytosol. Nucleoside-triphosphatase (ATP) (EC 3.6.1.15, 3.6.1.3, 3.6.1.5, 3.6.1.8, 3.6.3.1, 3.6.3.10, 3.6.3.11, 3.6.3.12, 3.6.3.14, 3.6.3.15, 3.6.3.16, 3.6.3.17, 3.6.3.18, 3.6.3.19, 3.6.3.2, 3.6.3.20, 3.6.3.21, 3.6.3.22, 3.6.3.23, 3.6.3.24, 3.6.3.25, 3.6.3.26, 3.6.3.27, 3.6.3.28, 3.6.3.29, 3.6.3.3, 3.6.3.30, 3.6.3.31, 3.6.3.32, 3.6.3.33, 3.6.3.34, 3.6.3.35, 3.6.3.36, 3.6.3.37, 3.6.3.38, 3.6.3.39, 3.6.3.4, 3.6.3.40, 3.6.3.41, 3.6.3.42, 3.6.3.43, 3.6.3.44, 3.6.3.46, 3.6.3.47, 3.6.3.48, 3.6.3.49, 3.6.3.5, 3.6.3.50, 3.6.3.51, 3.6.3.52, 3.6.3.53, 3.6.3.54, 3.6.3.6, 3.6.3.7, 3.6.3.8, 3.6.3.9, 3.6.4.1, 3.6.4.10, 3.6.4.11, 3.6.4.12, 3.6.4.13, 3.6.4.2, 3.6.4.3, 3.6.4.4, 3.6.4.5, 3.6.4.6, 3.6.4.7, 3.6.4.8, 3.6.4.9), encoded by XP_001349053.1 or XP_001352050.1.
- ATP + H2O → ADP + H+ + Phosphate in the cytosol. ATP maintenance requirement (EC 3.6.1.15, 3.6.1.3, 3.6.1.5), no gene assigned.

Ubiquinone and other terpenoid-quinone biosynthesis
- All-trans-Heptaprenyl diphosphate + Isopentenyl diphosphate → All-trans-Octaprenyl diphosphate + Diphosphate in the cytosol. R05611, encoded by XP_001349541.1.

Vitamin B6 metabolism
- Pyridoxamine + Pyruvate ⇌ L-Alanine + Pyridoxal in the cytosol. Pyridoxamine-pyruvic transaminase, no gene assigned.

Phenylalanine metabolism
- H+ + L-Phenylalanine → CO2 + Phenethylamine in the cytosol. L-Phenylalanine carboxy-lyase (EC 4.1.1.28, 4.1.1.53), no gene assigned.
- H2O + O2 + Phenethylamine → Hydrogen peroxide + Ammonium + Phenylacetaldehyde in the cytosol. Phenethylamine oxidase (EC 1.4.3.21, 1.4.3.22, 1.4.3.4, 1.4.3.6), encoded by XP_001350524.1.

Inorganic polyphosphates metabolism
- 47 GDP + Polyphosphate 50 → 47 GTP + Inorganic triphosphate in the cytosol. Polyphosphate utilization  GDP dependent, no gene assigned.
- 47 ATP + Inorganic triphosphate ⇌ 47 ADP + Polyphosphate 50 in the cytosol. Polyphosphate kinase  PolyP synthesis, no gene assigned.

Amino acid metabolism: Proline and Arginine metabolism
- 2-Oxoglutarate + O2 + L-Proline → Trans 4 Hydroxy L proline + CO2 + Succinate in the cytosol. Prolyl 4-hydroxylase (EC 1.14.11.2), encoded by XP_001349379.1 or XP_002808887.1.

Translation
- Alpha-D-Ribose 5-phosphate + Uracil → H2O + Pseudouridine 5 phosphate in the cytosol. Pseudouridylate synthase, no gene assigned.

Alternate Carbon and Nitrogen source, Amines and Polyamines Metabolism
- Putrescine + Pyruvate → 4-Aminobutanal + L-Alanine in the cytosol. Putrescine Transaminase  pyruvate, no gene assigned.

ROS Detoxification
- 2 H+ + 2 Superoxide anion → Hydrogen peroxide + O2 in the cytosol. Superoxide dismutase (EC 1.15.1.1), encoded by XP_001349375.1.

Phosphate and sulfur
- 3 H2O + Hydrogen sulfide + 3 NADP+ ⇌ 5 H+ + 3 NADPH + Sulfite in the cytosol. Sulfite reductase  NADPH2 (EC 1.8.1.2), encoded by XP_001348652.1.

Thiamine metabolism
- H2O + Thiamin monophosphate → Phosphate + Thiamin in the cytosol. Thiamin phosphatase (EC 3.1.3.2), encoded by XP_001349053.1.
- ATP + Thiamin → AMP + H+ + Thiamine diphosphate in the cytosol. Thiamine diphosphokinase (EC 2.7.6.2), encoded by XP_002808952.1.

Thiamin Biosynthesis
- L-Cysteine + 1-deoxy-D-xylulose + L-Tyrosine → 4-Hydroxy-benzyl alcohol + 4-Methyl-5-(2-hydroxyethyl)-thiazole + CO2 + H2O + 2 H+ + Ammonium + Pyruvate in the cytosol. THZSN, encoded by XP_002808851.1.

Tryptophan metabolism
- 2-Oxoglutarate + L-Tryptophan ⇌ L-Glutamate + Indolepyruvate in the cytosol. Tryptophan transaminase (EC 2.6.1.27), encoded by XP_001349556.1.

PEP-dependent transporter
- H2O [cytosol] + Phosphoenolpyruvate [cytosol] + UDP-N-acetyl-3-O-(1-carboxyvinyl)-D-glucosamine [extracellular space] → 3 H+ [cytosol] + Phosphate [cytosol] + Pyruvate [cytosol] + UDP-N-acetyl-3-O-(1-carboxyvinyl)-D-glucosamine [cytosol]. UACCpts, no gene assigned.

Stickland Reaction
- 2-Oxoglutarate + D-Alanine ⇌ D-Glutamate + Pyruvate in the cytosol. D-alanine transaminase (EC 2.6.1.21), no gene assigned.

Lysine biosynthesis
- 2,3-Dihydrodipicolinate + H+ + NADH → NAD+ + 2,3,4,5-Tetrahydrodipicolinate in the cytosol. Dihydrodipicolinate reductase (NADH) reversible (EC 1.3.1.26), no gene assigned.

Photorespiration/Glyoxylate Degredation
- H+ + Oxalate → CO2 + Formate in the cytosol. Oxalate decarboxylase (EC 4.1.1.2), no gene assigned.

Purine metabolism (De novo)
- ATP + 2-(Formamido)-N1-(5-phospho-D-ribosyl)acetamidine → ADP + 5-amino-1-(5-phospho-D-ribosyl)imidazole + Phosphate + H+ in the cytosol. Phosphoribosylformylglycinamidine cyclo-ligase (EC 6.3.3.1), no gene assigned.

Cell Wall/Membrane/Envelope Metabolism
- Phosphoenolpyruvate + UDP-N-acetyl-D-glucosamine → Phosphate + UDP-N-acetyl-3-O-(1-carboxyvinyl)-D-glucosamine in the cytosol. UDP-N-acetylglucosamine 1-carboxyvinyltransferase, no gene assigned.